A KEGG organism pathway
Organism: Flaviflexus salsibiostraticola (Prokaryotes > Bacteria > Actinomycetota > Flaviflexus)
Genes are placed on KEGG's reference pathway by orthology. The organism may not use every step.

[Reaction sequence 1]
(1) ADP => dADP. dADP + Thioredoxin disulfide + H2O <=> Thioredoxin + ADP (R02017, EC 1.17.4.1). Catalysed by ribonucleoside-diphosphate reductase alpha chain: nrdE (EJO69_08075); ribonucleoside-diphosphate reductase beta chain: nrdF (EJO69_08040).
(2) dADP <=> dATP. ATP + dADP <=> ADP + dATP (R01137, EC 2.7.4.6). Catalysed by nucleoside-diphosphate kinase: EJO69_05025.
(3) New starting compound: GDP => dGDP. dGDP + Thioredoxin disulfide + H2O <=> GDP + Thioredoxin (R02019, EC 1.17.4.1). Catalysed by ribonucleoside-diphosphate reductase alpha chain: nrdE; ribonucleoside-diphosphate reductase beta chain: nrdF.
(4) dGDP <=> dGTP. ATP + dGDP <=> ADP + dGTP (R01857, EC 2.7.4.6). Catalysed by nucleoside-diphosphate kinase: EJO69_05025.
(5) New starting compound: CDP => dCDP. dCDP + Thioredoxin disulfide + H2O <=> Thioredoxin + CDP (R02024, EC 1.17.4.1). Catalysed by ribonucleoside-diphosphate reductase alpha chain: nrdE; ribonucleoside-diphosphate reductase beta chain: nrdF.
(6) dCDP <=> dCTP. ATP + dCDP <=> ADP + dCTP (R02326, EC 2.7.4.6). Catalysed by nucleoside-diphosphate kinase: EJO69_05025.
(7) New starting compound: UDP <=> dUDP. dUDP + Thioredoxin disulfide + H2O <=> Thioredoxin + UDP (R02018, EC 1.17.4.1). Catalysed by ribonucleoside-diphosphate reductase alpha chain: nrdE; ribonucleoside-diphosphate reductase beta chain: nrdF.
(8) dUDP <=> dUTP. ATP + dUDP <=> ADP + dUTP (R02331, EC 2.7.4.6). Catalysed by nucleoside-diphosphate kinase: EJO69_05025.

[Reaction sequence 2]
(1) IMP => Xanthosine 5'-phosphate. IMP + NAD+ + H2O <=> Xanthosine 5'-phosphate + NADH + H+ (R01130, EC 1.1.1.205). Catalysed by IMP dehydrogenase: guaB (EJO69_00090), EJO69_00110.
(2) Xanthosine 5'-phosphate => GMP. ATP + Xanthosine 5'-phosphate + Ammonia <=> AMP + Diphosphate + GMP (R01230, EC 6.3.5.2). Catalysed by GMP synthase (glutamine-hydrolysing): EJO69_03125, EJO69_03450, EJO69_04730. Alternatively: ATP + Xanthosine 5'-phosphate + L-Glutamine + H2O <=> AMP + Diphosphate + GMP + L-Glutamate (R01231, EC 6.3.5.2). Catalysed by GMP synthase (glutamine-hydrolysing): EJO69_03125, EJO69_03450, EJO69_04730.
(3) GMP <=> GDP. ATP + GMP <=> ADP + GDP (R00332, EC 2.7.4.8). Catalysed by guanylate kinase: EJO69_02360.
(4) GDP <=> GTP. ATP + GDP <=> ADP + GTP (R00330, EC 2.7.4.6). Catalysed by nucleoside-diphosphate kinase: EJO69_05025.

[Reaction sequence 3]
(1) IMP => N6-(1,2-Dicarboxyethyl)-AMP. GTP + IMP + L-Aspartate <=> GDP + Orthophosphate + N6-(1,2-Dicarboxyethyl)-AMP (R01135, EC 6.3.4.4). Catalysed by adenylosuccinate synthase: EJO69_07100.
(2) N6-(1,2-Dicarboxyethyl)-AMP => AMP. N6-(1,2-Dicarboxyethyl)-AMP <=> Fumarate + AMP (R01083, EC 4.3.2.2). Catalysed by adenylosuccinate lyase: EJO69_07860.
(3) AMP <=> ADP. ATP + AMP <=> 2 ADP (R00127, EC 2.7.4.3). Catalysed by adenylate kinase: EJO69_12135.
(4) ADP <=> ATP. ATP + NDP <=> ADP + Nucleoside triphosphate (R00331, EC 2.7.4.6). Catalysed by nucleoside-diphosphate kinase: EJO69_05025.

[Reaction sequence 4 (genes listed for only part of it)]
(1) UDP <=> dUDP. Reaction R02018 (nrdE, nrdF), as in step 7 of reaction sequence 1.
(2) dUDP <=> dUTP. Reaction R02331 (EJO69_05025), as in step 8 of reaction sequence 1.
(3) dUTP => dUMP. Reaction R02100. No gene is listed for this step.
(4) dUMP => dTMP. dUMP + 5,10-Methylenetetrahydrofolate <=> Dihydrofolate + dTMP (R02101, EC 2.1.1.45). Catalysed by thymidylate synthase: EJO69_05705.
(5) dTMP => dTDP. ATP + dTMP <=> ADP + dTDP (R02094, EC 2.7.4.9). Catalysed by dTMP kinase: EJO69_09175.
(6) dTDP <=> dTTP. ATP + dTDP <=> ADP + dTTP (R02093, EC 2.7.4.6). Catalysed by nucleoside-diphosphate kinase: EJO69_05025.

[Reaction sequence 5 (genes listed for only part of it)]
(1) AMP => IMP. Reaction R00181. No gene is listed for this step.
(2) IMP => Inosine. IMP + H2O <=> Inosine + Orthophosphate (R01126, EC 3.1.3.5). Catalysed by 5'-nucleotidase: EJO69_06995, EJO69_07045; 5'-nucleotidase: EJO69_07255.
(3) From the substrate of step 1: AMP => Adenosine. AMP + H2O <=> Adenosine + Orthophosphate (R00183, EC 3.1.3.5). Catalysed by 5'-nucleotidase: EJO69_06995, EJO69_07045; 5'-nucleotidase: EJO69_07255.
(4) Adenosine => Inosine. Adenosine + H2O <=> Inosine + Ammonia (R01560, EC 3.5.4.4). Catalysed by adenosine deaminase: EJO69_11760; purine-nucleoside/S-methyl-5'-thioadenosine phosphorylase / adenosine deaminase: EJO69_00535.
(5) Inosine <=> Hypoxanthine. Inosine + Orthophosphate <=> Hypoxanthine + alpha-D-Ribose 1-phosphate (R01863, EC 2.4.2.1). Catalysed by purine-nucleoside phosphorylase: EJO69_04540; purine-nucleoside phosphorylase: EJO69_03770; purine-nucleoside/S-methyl-5'-thioadenosine phosphorylase / adenosine deaminase: EJO69_00535.
(6) Hypoxanthine => Xanthine. Reaction R01768 or R01769. No gene is listed for this step.
(7) Xanthine => Urate. Reaction R02103 or R02107. No gene is listed for this step.

[Reaction sequence 6 (genes listed for only part of it)]
(1) UMP <=> UDP. ATP + UMP <=> ADP + UDP (R00158, EC 2.7.4.22). Catalysed by uridylate kinase: EJO69_00140.
(2) UDP <=> UTP. ATP + UDP <=> ADP + UTP (R00156, EC 2.7.4.6). Catalysed by nucleoside-diphosphate kinase: EJO69_05025.
(3) UTP => CTP. Reaction R00571 or R00573. No gene is listed for this step.
(4) CTP <=> CDP. ATP + CDP <=> ADP + CTP (R00570, EC 2.7.4.6). Catalysed by nucleoside-diphosphate kinase: EJO69_05025.

[Reaction sequence 7 (genes listed for only part of it)]
(1) GMP => Guanosine. GMP + H2O <=> Guanosine + Orthophosphate (R01227, EC 3.1.3.5). Catalysed by 5'-nucleotidase: EJO69_06995, EJO69_07045; 5'-nucleotidase: EJO69_07255.
(2) Guanosine <=> Guanine. Guanosine + Orthophosphate <=> Guanine + alpha-D-Ribose 1-phosphate (R02147, EC 2.4.2.1). Catalysed by purine-nucleoside phosphorylase: EJO69_04540; purine-nucleoside phosphorylase: EJO69_03770; purine-nucleoside/S-methyl-5'-thioadenosine phosphorylase / adenosine deaminase: EJO69_00535.
(3) Guanine => Xanthine. Guanine + H2O <=> Xanthine + Ammonia (R01676, EC 3.5.4.3). Catalysed by guanine deaminase: EJO69_02045.
(4) Xanthine => Urate. Reaction R02103 or R02107. No gene is listed for this step.

[Further reactions]
  Adenine <=> AMP. AMP + Diphosphate <=> Adenine + 5-Phospho-alpha-D-ribose 1-diphosphate (R00190, EC 2.4.2.7). Catalysed by adenine phosphoribosyltransferase: EJO69_01985.
  Hypoxanthine => IMP. IMP + Diphosphate <=> Hypoxanthine + 5-Phospho-alpha-D-ribose 1-diphosphate (R01132, EC 2.4.2.8). Catalysed by hypoxanthine phosphoribosyltransferase: hpt (EJO69_06725).
  dGTP => Deoxyguanosine. dGTP + H2O <=> Deoxyguanosine + Triphosphate (R01856, EC 3.1.5.1). Catalysed by dGTPase: EJO69_00640.
  dGMP => Deoxyguanosine. dGMP + H2O <=> Deoxyguanosine + Orthophosphate (R01968, EC 3.1.3.5). Catalysed by 5'-nucleotidase: EJO69_06995, EJO69_07045; 5'-nucleotidase: EJO69_07255.
  Deoxyguanosine <=> Guanine. Deoxyguanosine + Orthophosphate <=> Guanine + 2-Deoxy-D-ribose 1-phosphate (R01969, EC 2.4.2.1). Catalysed by purine-nucleoside phosphorylase: EJO69_04540; purine-nucleoside phosphorylase: EJO69_03770.
  Guanine => GMP. GMP + Diphosphate <=> Guanine + 5-Phospho-alpha-D-ribose 1-diphosphate (R01229, EC 2.4.2.8). Catalysed by hypoxanthine phosphoribosyltransferase: hpt.
  dGMP <=> dGDP. ATP + dGMP <=> ADP + dGDP (R02090, EC 2.7.4.8). Catalysed by guanylate kinase: EJO69_02360.
  Uracil => UMP. UMP + Diphosphate <=> Uracil + 5-Phospho-alpha-D-ribose 1-diphosphate (R00966, EC 2.4.2.9). Catalysed by uracil phosphoribosyltransferase: EJO69_08895; pyrimidine operon attenuation protein / uracil phosphoribosyltransferase: pyrR (EJO69_02325).
  UMP => Uridine. UMP + H2O <=> Uridine + Orthophosphate (R00963, EC 3.1.3.5). Catalysed by 5'-nucleotidase: EJO69_06995, EJO69_07045; 5'-nucleotidase: EJO69_07255.
  Uridine => UMP. ATP + Uridine <=> ADP + UMP (R00964, EC 2.7.1.48). Catalysed by uridine kinase: EJO69_06640.
  Uridine => UMP. GTP + Uridine <=> GDP + UMP (R00968, EC 2.7.1.48). Catalysed by uridine kinase: EJO69_06640.
  CMP => Cytidine. CMP + H2O <=> Cytidine + Orthophosphate (R00511, EC 3.1.3.5). Catalysed by 5'-nucleotidase: EJO69_06995, EJO69_07045; 5'-nucleotidase: EJO69_07255.
  Cytidine => CMP. ATP + Cytidine <=> ADP + CMP (R00513, EC 2.7.1.48). Catalysed by uridine kinase: EJO69_06640.
  CMP <=> CDP. ATP + CMP <=> ADP + CDP (R00512, EC 2.7.4.25). Catalysed by CMP/dCMP kinase: cmk (EJO69_03005).
  Cytidine => CMP. GTP + Cytidine <=> GDP + CMP (R00517, EC 2.7.1.48). Catalysed by uridine kinase: EJO69_06640.
  Cytidine => Uridine. Cytidine + H2O <=> Uridine + Ammonia (R01878, EC 3.5.4.5). Catalysed by cytidine deaminase: EJO69_04560.
  dUMP => dUDP. ATP + dUMP <=> ADP + dUDP (R02098, EC 2.7.4.9). Catalysed by dTMP kinase: EJO69_09175.
  dUMP => Deoxyuridine. dUMP + H2O <=> Deoxyuridine + Orthophosphate (R02102, EC 3.1.3.5). Catalysed by 5'-nucleotidase: EJO69_06995, EJO69_07045; 5'-nucleotidase: EJO69_07255.
  Deoxyuridine => dUMP. ATP + Deoxyuridine <=> ADP + dUMP (R02099, EC 2.7.1.21). Catalysed by thymidine kinase: EJO69_01395, EJO69_02670.
  dCMP => Deoxycytidine. dCMP + H2O <=> Deoxycytidine + Orthophosphate (R01664, EC 3.1.3.5). Catalysed by 5'-nucleotidase: EJO69_06995, EJO69_07045; 5'-nucleotidase: EJO69_07255.
  dCMP <=> dCDP. ATP + dCMP <=> ADP + dCDP (R01665, EC 2.7.4.25). Catalysed by CMP/dCMP kinase: cmk.
  Deoxycytidine => Deoxyuridine. Deoxycytidine + H2O <=> Deoxyuridine + Ammonia (R02485, EC 3.5.4.5). Catalysed by cytidine deaminase: EJO69_04560.
  dCTP => dUTP. dCTP + H2O <=> dUTP + Ammonia (R02325, EC 3.5.4.13). Catalysed by dCTP deaminase: EJO69_07745.
  dTMP => Thymidine. dTMP + H2O <=> Thymidine + Orthophosphate (R01569, EC 3.1.3.5). Catalysed by 5'-nucleotidase: EJO69_06995, EJO69_07045; 5'-nucleotidase: EJO69_07255.
  Thymidine => dTMP. ATP + Thymidine <=> ADP + dTMP (R01567, EC 2.7.1.21). Catalysed by thymidine kinase: EJO69_01395, EJO69_02670.
  Thymidine <=> Thymine. Thymidine + Orthophosphate <=> Thymine + 2-Deoxy-D-ribose 1-phosphate (R01570, EC 2.4.2.4). Catalysed by thymidine phosphorylase: EJO69_04555.
  dTTP => dTMP. dTTP + H2O <=> dTMP + Diphosphate (R11323, EC 3.6.1.-). Catalysed by nucleoside triphosphate pyrophosphatase: EJO69_11300.
  Adenosine <=> Adenine. Adenosine + Orthophosphate <=> Adenine + alpha-D-Ribose 1-phosphate (R01561, EC 2.4.2.1). Catalysed by purine-nucleoside phosphorylase: EJO69_04540; purine-nucleoside phosphorylase: EJO69_03770; purine-nucleoside/S-methyl-5'-thioadenosine phosphorylase / adenosine deaminase: EJO69_00535.
  Xanthine => Xanthosine 5'-phosphate. Xanthosine 5'-phosphate + Diphosphate <=> Xanthine + 5-Phospho-alpha-D-ribose 1-diphosphate (R02142, EC 2.4.2.8). Catalysed by hypoxanthine phosphoribosyltransferase: hpt.
  Xanthosine 5'-phosphate => Xanthosine. Xanthosine 5'-phosphate + H2O <=> Xanthosine + Orthophosphate (R02719, EC 3.1.3.5). Catalysed by 5'-nucleotidase: EJO69_06995, EJO69_07045; 5'-nucleotidase: EJO69_07255.
  Xanthosine <=> Xanthine. Xanthosine + Orthophosphate <=> Xanthine + alpha-D-Ribose 1-phosphate (R02297, EC 2.4.2.1). Catalysed by purine-nucleoside phosphorylase: EJO69_04540; purine-nucleoside phosphorylase: EJO69_03770.
  ATP => dATP. ATP + Formate <=> dATP + CO2 + H2O (R11634, EC 1.1.98.6). Catalysed by ribonucleoside-triphosphate reductase (formate): EJO69_09140, EJO69_11110.
  GTP => dGTP. GTP + Formate <=> dGTP + CO2 + H2O (R11633, EC 1.1.98.6). Catalysed by ribonucleoside-triphosphate reductase (formate): EJO69_09140, EJO69_11110.
  UTP => UMP. UTP + H2O <=> UMP + Diphosphate (R00662, EC 3.6.1.-). Catalysed by nucleoside triphosphate pyrophosphatase: EJO69_11300.
  UTP => dUTP. UTP + Formate <=> dUTP + CO2 + H2O (R11635, EC 1.1.98.6). Catalysed by ribonucleoside-triphosphate reductase (formate): EJO69_09140, EJO69_11110.
  CTP => CMP. CTP + H2O <=> CMP + Diphosphate (R00515, EC 3.6.1.-). Catalysed by nucleoside triphosphate pyrophosphatase: EJO69_11300.
  CTP => dCTP. CTP + Formate <=> dCTP + CO2 + H2O (R11636, EC 1.1.98.6). Catalysed by ribonucleoside-triphosphate reductase (formate): EJO69_09140, EJO69_11110.
  XTP => Xanthosine 5'-phosphate. XTP + H2O <=> Xanthosine 5'-phosphate + Diphosphate (R02720, EC 3.6.1.66). Catalysed by XTP/dITP diphosphohydrolase: rdgB (EJO69_04320).
  dIDP <=> dITP. ATP + dIDP <=> ADP + dITP (R03530, EC 2.7.4.6). Catalysed by nucleoside-diphosphate kinase: EJO69_05025.
  dITP => 2'-Deoxyinosine 5'-phosphate. dITP + H2O <=> 2'-Deoxyinosine 5'-phosphate + Diphosphate (R03531, EC 3.6.1.66). Catalysed by XTP/dITP diphosphohydrolase: rdgB.
  2'-Deoxyinosine 5'-phosphate => Deoxyinosine. 2'-Deoxyinosine 5'-phosphate + H2O <=> Deoxyinosine + Orthophosphate (R12958, EC 3.1.3.5). Catalysed by 5'-nucleotidase: EJO69_06995, EJO69_07045; 5'-nucleotidase: EJO69_07255.
  Deoxyinosine <=> Hypoxanthine. Deoxyinosine + Orthophosphate <=> Hypoxanthine + 2-Deoxy-D-ribose 1-phosphate (R02748, EC 2.4.2.1). Catalysed by purine-nucleoside phosphorylase: EJO69_04540; purine-nucleoside phosphorylase: EJO69_03770.
  IDP <=> ITP. ATP + IDP <=> ADP + ITP (R00722, EC 2.7.4.6). Catalysed by nucleoside-diphosphate kinase: EJO69_05025.
  dAMP <=> dADP. ATP + dAMP <=> ADP + dADP (R01547, EC 2.7.4.3). Catalysed by adenylate kinase: EJO69_12135.
  dAMP => Deoxyadenosine. dAMP + H2O <=> Deoxyadenosine + Orthophosphate (R02088, EC 3.1.3.5). Catalysed by 5'-nucleotidase: EJO69_06995, EJO69_07045; 5'-nucleotidase: EJO69_07255.
  Deoxyadenosine => Deoxyinosine. Deoxyadenosine + H2O <=> Deoxyinosine + Ammonia (R02556, EC 3.5.4.4). Catalysed by adenosine deaminase: EJO69_11760.
  Deoxyadenosine <=> Adenine. Deoxyadenosine + Orthophosphate <=> Adenine + 2-Deoxy-D-ribose 1-phosphate (R02557, EC 2.4.2.1). Catalysed by purine-nucleoside phosphorylase: EJO69_04540; purine-nucleoside phosphorylase: EJO69_03770.

This pathway is Nucleotide metabolism - Flaviflexus salsibiostraticola.
KEGG pathway fsl01232
Class: Pathway map

[Modules complete in this genome]
  Adenine ribonucleotide biosynthesis, IMP => ADP,ATP (M00049)
  Guanine ribonucleotide biosynthesis, IMP => GDP,GTP (M00050)
  Deoxyribonucleotide biosynthesis, ADP/GDP/CDP/UDP => dATP/dGTP/dCTP/dUTP (M00053)
